Generic genome-scale metabolic model of Homo sapiens (vttresearch/Comp2GPR): Amino sugar and nucleotide sugar metabolism
Organism: Homo sapiens
5 reactions and 7 genes.
The model file names no subsystems; reactions are grouped by the subsystem or pathway that their identifiers have in BiGG, VMH, KEGG or MetaCyc, so a group may be only a fragment of its pathway.

1. NADH:ferricytochrome-b5 oxidoreductase (MAR03992), EC 1.6.2.2
   2 ferricytochrome B5 + NADH ⇌ 2 ferrocytochrome B5 + H+ + NAD+  (cytosol)
   Genes: CYB5R4 or CYB5R3 or CYB5R1 or CYB5R2 or CYB5R5
   Evidence: PMID 2500149, 6841358, 7294831, 8143727

2. UDP-N-acetyl-D-glucosamine 2-epimerase (MAR04525), EC 5.1.3.14
   H2O + UDP-N-acetylglucosamine → H+ + N-acetyl-D-mannosamine + UDP  (endoplasmic reticulum)
   Genes: GNE
   Evidence: PMID 10431835, 15748884, 3740419, 4337336, 5063602, 5417402, 9305887, 9305888

3. CMP-N-acetylneuraminate monooxygenase (N-acetylneuraminate) (MAR04531), EC 1.14.18.2
   H+ + N-acetylneuraminate + NADH + O2 → H2O + NAD+ + neungc  (cytosol)
   Evidence: PMID 11522391, 12192086

4. CTP:N-glycoloylneuraminate cytidylyltransferase (MAR04532), EC 2.7.7.43
   CTP + neungc → CMP-neuNGc + PPi  (cytosol)
   Genes: CMAS
   Evidence: PMID 1577759, 422125, 4288894, 4803836, 9689047

5. CMP-N-acetylneuraminate monooxygenase (CMP-neuNGc) (MAR04533), EC 1.14.18.2
   CMP-neuNGc + H2O + NAD+ → CMP-N-acetylneuraminate + H+ + NADH + O2  (cytosol)
   Evidence: PMID 11211935, 2249689, 8112313

Genes: CYB5R4, CYB5R3, CYB5R1, CYB5R2, CYB5R5, GNE, CMAS